Fatty acid oxidation in Helicobacter bilis ATCC 43879
Subsystem of AGORA 1.03 Helicobacter bilis ATCC 43879, a genome-scale metabolic model of Helicobacter bilis ATCC 43879. It holds 4 reactions and 6 genes.

- Acetyl-CoA + Butanoyl-CoA <-> 3-Oxohexanoyl-CoA + CoA in the cytosol. acetyl-CoA C-acyltransferase (butanoyl-CoA) (r) (EC 2.3.1.16, 2.3.1.9), encoded by 613026.4.peg.491.
- Acetyl-CoA + ATP + Bicarbonate -> ADP + H+ + Malonyl-CoA + phosphate in the cytosol. Acetyl Coenzyme A Carboxylase (EC 6.4.1.2), encoded by 613026.4.peg.1556.
- acyl carrier protein + Malonyl-CoA <-> CoA + Malonyl-[acyl-carrier protein] in the cytosol. Malonyl Coenzyme A-Acp Transacylase (EC 2.3.1.-, 2.3.1.0, 2.3.1.39), encoded by 613026.4.peg.1910.
- acyl carrier protein + Acetyl-CoA <-> Acetyl-ACP + CoA in the cytosol. Acetyl Coenzyme A Acp Transacylase (EC 2.3.1.-, 2.3.1.179, 2.3.1.180), encoded by (613026.4.peg.162 and 613026.4.peg.587) or (613026.4.peg.553 and 613026.4.peg.587).